testExtractMetModel (opencobra/cobratoolbox): Urea cycle
Organism: Homo sapiens
4 reactions and 7 genes.

1. ATP Creatine kinase (CK), EC 2.7.3.2
   ATP + creatine <-> ADP + N-phosphocreatinate(2-)  (mitochondrion)
   Genes: (CKMT1B) or (CKMT2) or (CKMT1A)
   Evidence: PMID 1917943, 2914937
   Note: kegg C02305 MJC

2. ATP Creatine kinase (c) (CKc), EC 2.7.3.2
   ATP + creatine <-> ADP + N-phosphocreatinate(2-)  (cytosol)
   Genes: (CKB) or (CKM) and (CKB) or (CKM)
   Evidence: PMID 2883200, 3034271
   Note: kegg C02305 MJC SAB c

3. glutamate 5-kinase (m) (GLU5Km), EC 2.7.2.11
   L-glutamate(1-) + ATP -> ADP + L-Glutamate 5-phosphate  (mitochondrion)
   Genes: ALDH18A1
   Evidence: PMID 10037775

4. Carbon-dioxide:ammonia ligase (ADP-forming,carbamate-phosphorylating) Urea cycle and metabolism of amino groups / Nitrogen metabolism EC:6.3.4.16 (r0034)
   Water + carbon dioxide + 2 ATP + Ammonium -> 3 proton + 2 ADP + hydrogenphosphate + Carbamoyl phosphate  (mitochondrion)
   Genes: CPS1
   Evidence: PMID 15897806, 175068, 2893372, 3886433, 4347313, 7248316